A KEGG organism pathway
Organism: Janthinobacterium sp. 17J80-10 (Prokaryotes > Bacteria > Betaproteobacteria > Janthinobacterium)
Projected from a reference pathway through KEGG orthologs, so not all of it need apply to this organism.

[Reaction sequence 1]
1) ADP => dADP. dADP + Thioredoxin disulfide + H2O <=> Thioredoxin + ADP (R02017, EC 1.17.4.1). Catalysed by ribonucleoside-diphosphate reductase alpha chain: EKL02_04605, EKL02_10090; ribonucleoside-diphosphate reductase beta chain: EKL02_04610.
2) dADP <=> dATP. ATP + dADP <=> ADP + dATP (R01137, EC 2.7.4.6). Catalysed by nucleoside-diphosphate kinase: EKL02_12090.
3) New starting compound: GDP => dGDP. dGDP + Thioredoxin disulfide + H2O <=> GDP + Thioredoxin (R02019, EC 1.17.4.1). Catalysed by ribonucleoside-diphosphate reductase alpha chain: EKL02_04605, EKL02_10090; ribonucleoside-diphosphate reductase beta chain: EKL02_04610.
4) dGDP <=> dGTP. ATP + dGDP <=> ADP + dGTP (R01857, EC 2.7.4.6). Catalysed by nucleoside-diphosphate kinase: EKL02_12090.
5) New starting compound: CDP => dCDP. dCDP + Thioredoxin disulfide + H2O <=> Thioredoxin + CDP (R02024, EC 1.17.4.1). Catalysed by ribonucleoside-diphosphate reductase alpha chain: EKL02_04605, EKL02_10090; ribonucleoside-diphosphate reductase beta chain: EKL02_04610.
6) dCDP <=> dCTP. ATP + dCDP <=> ADP + dCTP (R02326, EC 2.7.4.6). Catalysed by nucleoside-diphosphate kinase: EKL02_12090.
7) New starting compound: UDP <=> dUDP. dUDP + Thioredoxin disulfide + H2O <=> Thioredoxin + UDP (R02018, EC 1.17.4.1). Catalysed by ribonucleoside-diphosphate reductase alpha chain: EKL02_04605, EKL02_10090; ribonucleoside-diphosphate reductase beta chain: EKL02_04610.
8) dUDP <=> dUTP. ATP + dUDP <=> ADP + dUTP (R02331, EC 2.7.4.6). Catalysed by nucleoside-diphosphate kinase: EKL02_12090.

[Reaction sequence 2]
1) UDP <=> dUDP. Reaction R02018 (EKL02_04605, EKL02_10090, EKL02_04610), as in step 7 of reaction sequence 1.
2) dUDP <=> dUTP. Reaction R02331 (EKL02_12090), as in step 8 of reaction sequence 1.
3) dUTP => dUMP. dUTP + H2O <=> dUMP + Diphosphate (R02100, EC 3.6.1.23). Catalysed by dUTP diphosphatase: EKL02_14600.
4) dUMP => dTMP. dUMP + 5,10-Methylenetetrahydrofolate <=> Dihydrofolate + dTMP (R02101, EC 2.1.1.45). Catalysed by thymidylate synthase: EKL02_07595.
5) dTMP => dTDP. ATP + dTMP <=> ADP + dTDP (R02094, EC 2.7.4.9). Catalysed by dTMP kinase: EKL02_10580.
6) dTDP <=> dTTP. ATP + dTDP <=> ADP + dTTP (R02093, EC 2.7.4.6). Catalysed by nucleoside-diphosphate kinase: EKL02_12090.

[Reaction sequence 3]
1) IMP => Xanthosine 5'-phosphate. IMP + NAD+ + H2O <=> Xanthosine 5'-phosphate + NADH + H+ (R01130, EC 1.1.1.205). Catalysed by IMP dehydrogenase: guaB (EKL02_10685).
2) Xanthosine 5'-phosphate => GMP. ATP + Xanthosine 5'-phosphate + Ammonia <=> AMP + Diphosphate + GMP (R01230, EC 6.3.5.2). Catalysed by GMP synthase (glutamine-hydrolysing): EKL02_06630, EKL02_10675. Alternatively: ATP + Xanthosine 5'-phosphate + L-Glutamine + H2O <=> AMP + Diphosphate + GMP + L-Glutamate (R01231, EC 6.3.5.2). Catalysed by GMP synthase (glutamine-hydrolysing): EKL02_06630, EKL02_10675.
3) GMP <=> GDP. ATP + GMP <=> ADP + GDP (R00332, EC 2.7.4.8). Catalysed by guanylate kinase: EKL02_12900.
4) GDP <=> GTP. ATP + GDP <=> ADP + GTP (R00330, EC 2.7.4.6). Catalysed by nucleoside-diphosphate kinase: EKL02_12090.

[Reaction sequence 4]
1) UMP <=> UDP. ATP + UMP <=> ADP + UDP (R00158, EC 2.7.4.22). Catalysed by uridylate kinase: EKL02_10795.
2) UDP <=> UTP. ATP + UDP <=> ADP + UTP (R00156, EC 2.7.4.6). Catalysed by nucleoside-diphosphate kinase: EKL02_12090.
3) UTP => CTP. ATP + UTP + Ammonia <=> ADP + Orthophosphate + CTP (R00571, EC 6.3.4.2). Catalysed by CTP synthase: EKL02_13455. Alternatively: ATP + UTP + L-Glutamine + H2O <=> ADP + Orthophosphate + CTP + L-Glutamate (R00573, EC 6.3.4.2). Catalysed by CTP synthase: EKL02_13455.
4) CTP <=> CDP. ATP + CDP <=> ADP + CTP (R00570, EC 2.7.4.6). Catalysed by nucleoside-diphosphate kinase: EKL02_12090.

[Reaction sequence 5]
1) IMP => N6-(1,2-Dicarboxyethyl)-AMP. GTP + IMP + L-Aspartate <=> GDP + Orthophosphate + N6-(1,2-Dicarboxyethyl)-AMP (R01135, EC 6.3.4.4). Catalysed by adenylosuccinate synthase: EKL02_12020.
2) N6-(1,2-Dicarboxyethyl)-AMP => AMP. N6-(1,2-Dicarboxyethyl)-AMP <=> Fumarate + AMP (R01083, EC 4.3.2.2). Catalysed by adenylosuccinate lyase: EKL02_16650.
3) AMP <=> ADP. ATP + AMP <=> 2 ADP (R00127, EC 2.7.4.3). Catalysed by adenylate kinase: EKL02_14820.
4) ADP <=> ATP. ATP + NDP <=> ADP + Nucleoside triphosphate (R00331, EC 2.7.4.6). Catalysed by nucleoside-diphosphate kinase: EKL02_12090.

[Reaction sequence 6 (genes listed for only part of it)]
1) AMP => IMP. Reaction R00181. No gene is listed for this step.
2) IMP => Inosine. IMP + H2O <=> Inosine + Orthophosphate (R01126, EC 3.1.3.5). Catalysed by 5'/3'-nucleotidase: surE (EKL02_12145).
3) From the substrate of step 1: AMP => Adenosine. AMP + H2O <=> Adenosine + Orthophosphate (R00183, EC 3.1.3.5). Catalysed by 5'/3'-nucleotidase: surE.
4) Adenosine => Inosine. Adenosine + H2O <=> Inosine + Ammonia (R01560, EC 3.5.4.4). Catalysed by purine-nucleoside/S-methyl-5'-thioadenosine phosphorylase / adenosine deaminase: pgeF (EKL02_08915).
5) Inosine <=> Hypoxanthine. Inosine + Orthophosphate <=> Hypoxanthine + alpha-D-Ribose 1-phosphate (R01863, EC 2.4.2.1). Catalysed by purine-nucleoside/S-methyl-5'-thioadenosine phosphorylase / adenosine deaminase: pgeF; purine/pyrimidine-nucleoside phosphorylase: EKL02_14515.
6) Hypoxanthine => Xanthine. Reaction R01768 or R01769. No gene is listed for this step.
7) Xanthine => Urate. Reaction R02103 or R02107. No gene is listed for this step.

[Reaction sequence 7 (genes listed for only part of it)]
1) GMP => Guanosine. GMP + H2O <=> Guanosine + Orthophosphate (R01227, EC 3.1.3.5). Catalysed by 5'/3'-nucleotidase: surE.
2) Guanosine <=> Guanine. Guanosine + Orthophosphate <=> Guanine + alpha-D-Ribose 1-phosphate (R02147, EC 2.4.2.1). Catalysed by purine-nucleoside/S-methyl-5'-thioadenosine phosphorylase / adenosine deaminase: pgeF; purine/pyrimidine-nucleoside phosphorylase: EKL02_14515.
3) Guanine => Xanthine. Reaction R01676. No gene is listed for this step.
4) Xanthine => Urate. Reaction R02103 or R02107. No gene is listed for this step.

[Further reactions]
- AMP => Adenine. AMP + H2O <=> Adenine + D-Ribose 5-phosphate (R00182, EC 3.2.2.4). Catalysed by pyrimidine/purine-5'-nucleotide nucleosidase: EKL02_15330.
- Adenine => Hypoxanthine. Adenine + H2O <=> Hypoxanthine + Ammonia (R01244, EC 3.5.4.2). Catalysed by adenine deaminase: EKL02_00635.
- dGTP => Deoxyguanosine. dGTP + H2O <=> Deoxyguanosine + Triphosphate (R01856, EC 3.1.5.1). Catalysed by dGTPase: EKL02_17740.
- dGMP => Deoxyguanosine. dGMP + H2O <=> Deoxyguanosine + Orthophosphate (R01968, EC 3.1.3.5). Catalysed by 5'/3'-nucleotidase: surE.
- dGMP <=> dGDP. ATP + dGMP <=> ADP + dGDP (R02090, EC 2.7.4.8). Catalysed by guanylate kinase: EKL02_12900.
- CMP => Cytosine. CMP + H2O <=> Cytosine + D-Ribose 5-phosphate (R00510, EC 3.2.2.10). Catalysed by pyrimidine/purine-5'-nucleotide nucleosidase: EKL02_15330.
- Uracil => UMP. UMP + Diphosphate <=> Uracil + 5-Phospho-alpha-D-ribose 1-diphosphate (R00966, EC 2.4.2.9). Catalysed by pyrimidine operon attenuation protein / uracil phosphoribosyltransferase: pyrR (EKL02_04770).
- UMP => Uridine. UMP + H2O <=> Uridine + Orthophosphate (R00963, EC 3.1.3.5). Catalysed by 5'/3'-nucleotidase: surE.
- UMP => Uracil. UMP + H2O <=> Uracil + D-Ribose 5-phosphate (R12955, EC 3.2.2.10). Catalysed by pyrimidine/purine-5'-nucleotide nucleosidase: EKL02_15330.
- Uridine <=> Uracil. Uridine + Orthophosphate <=> Uracil + alpha-D-Ribose 1-phosphate (R01876, EC 2.4.2.2). Catalysed by purine/pyrimidine-nucleoside phosphorylase: EKL02_14515.
- CMP => Cytidine. CMP + H2O <=> Cytidine + Orthophosphate (R00511, EC 3.1.3.5). Catalysed by 5'/3'-nucleotidase: surE.
- CMP <=> CDP. ATP + CMP <=> ADP + CDP (R00512, EC 2.7.4.25). Catalysed by CMP/dCMP kinase: EKL02_06295.
- Cytidine <=> Cytosine. Cytidine + Orthophosphate <=> Cytosine + alpha-D-Ribose 1-phosphate (R02296, EC 2.4.2.2). Catalysed by purine/pyrimidine-nucleoside phosphorylase: EKL02_14515.
- dUMP => dUDP. ATP + dUMP <=> ADP + dUDP (R02098, EC 2.7.4.9). Catalysed by dTMP kinase: EKL02_10580.
- dUMP => Deoxyuridine. dUMP + H2O <=> Deoxyuridine + Orthophosphate (R02102, EC 3.1.3.5). Catalysed by 5'/3'-nucleotidase: surE.
- dCMP => Deoxycytidine. dCMP + H2O <=> Deoxycytidine + Orthophosphate (R01664, EC 3.1.3.5). Catalysed by 5'/3'-nucleotidase: surE.
- dCMP <=> dCDP. ATP + dCMP <=> ADP + dCDP (R01665, EC 2.7.4.25). Catalysed by CMP/dCMP kinase: EKL02_06295.
- dCTP => dUTP. dCTP + H2O <=> dUTP + Ammonia (R02325, EC 3.5.4.13). Catalysed by dCTP deaminase: EKL02_14055.
- dTMP => Thymidine. dTMP + H2O <=> Thymidine + Orthophosphate (R01569, EC 3.1.3.5). Catalysed by 5'/3'-nucleotidase: surE.
- dTMP => Thymine. dTMP + H2O <=> Thymine + 2-Deoxy-D-ribose 1-phosphate (R12956, EC 3.2.2.10). Catalysed by pyrimidine/purine-5'-nucleotide nucleosidase: EKL02_15330.
- Thymidine <=> Thymine. Thymidine + Orthophosphate <=> Thymine + 2-Deoxy-D-ribose 1-phosphate (R01570, EC 2.4.2.2). Catalysed by purine/pyrimidine-nucleoside phosphorylase: EKL02_14515.
- dTTP => dTMP. dTTP + H2O <=> dTMP + Diphosphate (R11323, EC 3.6.1.-). Catalysed by nucleoside triphosphate pyrophosphatase: EKL02_15860.
- Adenosine <=> Adenine. Adenosine + Orthophosphate <=> Adenine + alpha-D-Ribose 1-phosphate (R01561, EC 2.4.2.1). Catalysed by purine-nucleoside/S-methyl-5'-thioadenosine phosphorylase / adenosine deaminase: pgeF; purine/pyrimidine-nucleoside phosphorylase: EKL02_14515.
- Xanthosine 5'-phosphate => Xanthosine. Xanthosine 5'-phosphate + H2O <=> Xanthosine + Orthophosphate (R02719, EC 3.1.3.5). Catalysed by 5'/3'-nucleotidase: surE.
- Xanthosine <=> Xanthine. Xanthosine + Orthophosphate <=> Xanthine + alpha-D-Ribose 1-phosphate (R02297, EC 2.4.2.1). Catalysed by purine/pyrimidine-nucleoside phosphorylase: EKL02_14515.
- UTP => UMP. UTP + H2O <=> UMP + Diphosphate (R00662, EC 3.6.1.-). Catalysed by nucleoside triphosphate pyrophosphatase: EKL02_15860; UTP pyrophosphatase: EKL02_00620.
- CTP => CMP. CTP + H2O <=> CMP + Diphosphate (R00515, EC 3.6.1.-). Catalysed by nucleoside triphosphate pyrophosphatase: EKL02_15860.
- XTP => Xanthosine 5'-phosphate. XTP + H2O <=> Xanthosine 5'-phosphate + Diphosphate (R02720, EC 3.6.1.66). Catalysed by XTP/dITP diphosphohydrolase: rdgB (EKL02_12850).
- dIDP <=> dITP. ATP + dIDP <=> ADP + dITP (R03530, EC 2.7.4.6). Catalysed by nucleoside-diphosphate kinase: EKL02_12090.
- dITP => 2'-Deoxyinosine 5'-phosphate. dITP + H2O <=> 2'-Deoxyinosine 5'-phosphate + Diphosphate (R03531, EC 3.6.1.66). Catalysed by XTP/dITP diphosphohydrolase: rdgB.
- 2'-Deoxyinosine 5'-phosphate => Deoxyinosine. 2'-Deoxyinosine 5'-phosphate + H2O <=> Deoxyinosine + Orthophosphate (R12958, EC 3.1.3.5). Catalysed by 5'/3'-nucleotidase: surE.
- IDP <=> ITP. ATP + IDP <=> ADP + ITP (R00722, EC 2.7.4.6). Catalysed by nucleoside-diphosphate kinase: EKL02_12090.
- dAMP <=> dADP. ATP + dAMP <=> ADP + dADP (R01547, EC 2.7.4.3). Catalysed by adenylate kinase: EKL02_14820.
- dAMP => Deoxyadenosine. dAMP + H2O <=> Deoxyadenosine + Orthophosphate (R02088, EC 3.1.3.5). Catalysed by 5'/3'-nucleotidase: surE.

The pathway described above: Nucleotide metabolism - Janthinobacterium sp. 17J80-10
KEGG pathway jaj01232
Class: Pathway map

[Modules complete in this genome]
- Adenine ribonucleotide biosynthesis, IMP => ADP,ATP (M00049)
- Guanine ribonucleotide biosynthesis, IMP => GDP,GTP (M00050)
- Pyrimidine ribonucleotide biosynthesis, UMP => UDP/UTP,CDP/CTP (M00052)
- Deoxyribonucleotide biosynthesis, ADP/GDP/CDP/UDP => dATP/dGTP/dCTP/dUTP (M00053)
- Pyrimidine deoxyribonucleotide biosynthesis, UDP => dTTP (M00938)
